Path2Models BMID000000140853: Sulfur metabolism
Organism: Solibacter usitatus (strain Ellin6076)
16 reactions and 22 genes.
The model assigns no subsystems; reactions are grouped by the KEGG pathway of their KEGG reaction, so a group may be only a fragment of its pathway. Arrows are two-way because the pipeline did not curate directions.

1. O3-acetyl-L-serine:hydrogen-sulfide 2-amino-2-carboxyethyltransferase (MNXR30965_i), EC 2.5.1.47, 2.5.1.49, 2.5.1.65, 4.2.99.8
   acetate + L-cysteine zwitterion <-> O-acetyl-L-serine zwitterion + hydrogen sulfide  (intracellular)
   Genes: Acid_0758 or Acid_1869 or Acid_5884 or MetaCyc_GHSK_763_MONOMER or MetaCyc_GHSK_5927_MONOMER
   KEGG R00897

2. acetyl-CoA:L-serine O-acetyltransferase (MNXR4808_i), EC 2.3.1.30
   CoA + O-acetyl-L-serine zwitterion <-> acetyl-CoA(4-) + L-serine  (intracellular)
   Genes: Acid_3878 or MetaCyc_GHSK_3911_MONOMER
   KEGG R00586

3. O4-succinyl-L-homoserine:hydrogen sulfide S-(3-amino-3-carboxypropyl)transferase (MNXR32404_i), EC 2.5.1.-, 2.5.1.48, 4.2.99.9
   O-succinyl-L-homoserinate(1-) + hydrogen sulfide <-> homocysteine zwitterion + succinate(2-)  (intracellular)
   Genes: Acid_3250 or Acid_4794 or Acid_5643
   KEGG R01288

4. hydrogen-sulfide:NADP+ oxidoreductase (MNXR32737_i), EC 1.8.1.2, 1.8.2.2
   3 H2O + 3 NADP(+) + hydrogen sulfide <-> 3 H(+) + 3 NADPH + HSO(3)(-)  (intracellular)
   Genes: Acid_6431 or MetaCyc_GHSK_6480_MONOMER
   KEGG R00858

5. adenosine 3',5'-bisphosphate,sulfite:oxidized-thioredoxin oxidoreductase (3'-phosphoadenosine-5'-phosphosulfate -forming) (MNXR4102_i), EC 1.8.4.8
   H(+) + thioredoxin disulfide + adenosine 3',5'-bisphosphate + HSO(3)(-) <-> thioredoxin + 3'-phosphoadenosine-5'-phosphosulfate  (intracellular)
   Genes: Acid_7933 or MetaCyc_GHSK_6480_MONOMER or MetaCyc_GHSK_7986_MONOMER
   KEGG R02021

6. ATP:adenylylsulfate 3'-phosphotransferase (MNXR513_i), EC 2.7.1.25
   H(+) + 3'-phosphoadenosine-5'-phosphosulfate + ADP <-> adenosine 5'-phosphosulfate + ATP  (intracellular)
   Genes: Acid_7933 or MetaCyc_GHSK_6562_MONOMER
   KEGG R00509

7. ATP:sulfate adenylyltransferase (MNXR4764_i), EC 2.7.7.4
   H(+) + ATP + sulfate <-> diphosphate(3-) + adenosine 5'-phosphosulfate  (intracellular)
   Genes: Acid_6512 or Acid_6513 or MetaCyc_GHSK_6561_MONOMER or MetaCyc_GHSK_6562_MONOMER
   KEGG R00529

8. 3'-Phospho-5'-adenylyl sulfate 3'-phosphohydrolase (MNXR966_i), EC 3.1.3.7
   H2O + 3'-phosphoadenosine-5'-phosphosulfate <-> adenosine 5'-phosphosulfate + phosphate  (intracellular)
   Genes: Acid_7933
   KEGG R00508

9. ADP:sulfate adenylyltransferase (MNXR4859_i), EC 2.7.7.5
   H(+) + sulfate + ADP <-> adenosine 5'-phosphosulfate + phosphate  (intracellular)
   Genes: Acid_6512 or Acid_6513
   KEGG R00530

10. Adenylylsulfate sulfohydrolase (MNXR5457_i), EC 3.6.2.1
   H2O + adenosine 5'-phosphosulfate <-> 2 H(+) + AMP + sulfate  (intracellular)
   Genes: Acid_6512 or Acid_6513
   KEGG R00531

11. Sulfite:ferricytochrome-c oxidoreductase (MNXR4966_i), EC 1.8.2.1
   H2O + 2 ferricytochrome c + HSO(3)(-) <-> 2 H(+) + 2 ferrocytochrome c + sulfate  (intracellular)
   Genes: Acid_7248
   KEGG R00528

12. Sulfite:oxygen oxidoreductase (MNXR5501_i), EC 1.8.3.1
   H2O + dioxygen + HSO(3)(-) <-> H(+) + hydrogen peroxide + sulfate  (intracellular)
   Genes: Acid_7248
   KEGG R00533

13. Hydrogen-sulfide:ferredoxin oxidoreductase (MNXR56739_i), EC 1.8.7.1
   8 H(+) + 3 reduced ferredoxin + HSO(3)(-) <-> 3 oxidized ferredoxin + 3 H2O + hydrogen sulfide  (intracellular)
   Genes: Acid_6431 or MetaCyc_GHSK_6480_MONOMER
   KEGG R00859

14. hydrogen-sulfide:acceptor oxidoreductase (MNXR56720_i), EC 1.8.99.1
   3 H2O + hydrogen sulfide + an oxidized electron acceptor <-> 6 H(+) + AH2 + HSO(3)(-)  (intracellular)
   Genes: Acid_6431 or MetaCyc_GHSK_6480_MONOMER
   KEGG R00861

15. Thiosulfate:dithioerythritol sulfurtransferase (MNXR33886_i), EC 2.8.1.5
   H(+) + cis-1,2-dithiane-4,5-diol + HSO(3)(-) + hydrogen sulfide <-> trioxidosulfanidosulfate(1-) + dithioerythritol  (intracellular)
   Genes: MetaCyc_GHSK_1462_MONOMER
   KEGG R05072

16. thiosulfate:cyanide sulfurtranserase (MNXR1326_i), EC 2.8.1.1
   H(+) + hydrogen cyanide + trioxidosulfanidosulfate(1-) <-> H(+) + isothiocyanic acid + HSO(3)(-)  (intracellular)
   Genes: MetaCyc_GHSK_5673_MONOMER or MetaCyc_GHSK_6550_MONOMER
   KEGG R01931

Genes: Acid_6512, Acid_6513, MetaCyc_GHSK_6561_MONOMER, MetaCyc_GHSK_6562_MONOMER, Acid_7933, Acid_3250, Acid_4794, Acid_5643, Acid_0758, Acid_1869, Acid_5884, MetaCyc_GHSK_763_MONOMER, MetaCyc_GHSK_5927_MONOMER, Acid_3878, MetaCyc_GHSK_3911_MONOMER, MetaCyc_GHSK_6480_MONOMER, MetaCyc_GHSK_7986_MONOMER, Acid_7248, Acid_6431, MetaCyc_GHSK_1462_MONOMER, MetaCyc_GHSK_5673_MONOMER, MetaCyc_GHSK_6550_MONOMER